A KEGG organism pathway
Organism: Enterobacter cloacae GGT036 (Prokaryotes > Bacteria > Enterobacteria > Enterobacter)
Genes are placed on KEGG's reference pathway by orthology. The organism may not use every step.

[Reactions]
Cyclohexane-1-carboxylate => trans-4-Hydroxycyclohexanecarboxylate. Cyclohexane-1-carboxylate + 2 Reduced ferredoxin + Oxygen + 2 H+ <=> trans-4-Hydroxycyclohexanecarboxylate + 2 Oxidized ferredoxin + H2O (R13327, EC 1.14.15.40). Catalysed by 3-phenylpropionate/trans-cinnamate dioxygenase ferredoxin reductase component: EC036_36560; ferredoxin, 2Fe-2S: EC036_33000.
2-Hydroxymuconate <=> gamma-Oxalocrotonate (R03966, EC 5.3.2.6). Catalysed by 4-oxalocrotonate tautomerase: EC036_22610.
3-Oxoadipyl-CoA => Succinyl-CoA + Acetyl-CoA. Succinyl-CoA + Acetyl-CoA <=> CoA + 3-Oxoadipyl-CoA (R00829, EC 2.3.1.16). Catalysed by acetyl-CoA acyltransferase: EC036_31700, EC036_42580.
3-Hydroxypimeloyl-CoA => 3-Oxopimeloyl-CoA. 3-Hydroxypimeloyl-CoA + NAD+ <=> 3-Oxopimeloyl-CoA + NADH + H+ (R05305, EC 1.1.1.35). Catalysed by 3-hydroxyacyl-CoA dehydrogenase / enoyl-CoA hydratase / 3-hydroxybutyryl-CoA epimerase: EC036_31690; 3-hydroxyacyl-CoA dehydrogenase / enoyl-CoA hydratase / 3-hydroxybutyryl-CoA epimerase / enoyl-CoA isomerase: EC036_42570.
3-Oxopimeloyl-CoA => Glutaryl-CoA. 3-Oxopimeloyl-CoA + CoA <=> Glutaryl-CoA + Acetyl-CoA (R05586, EC 2.3.1.16). Catalysed by acetyl-CoA acyltransferase: EC036_31700, EC036_42580.
Crotonoyl-CoA => (S)-3-Hydroxybutanoyl-CoA. (S)-3-Hydroxybutanoyl-CoA <=> Crotonoyl-CoA + H2O (R03026, EC 4.2.1.17). Catalysed by enoyl-CoA hydratase: EC036_20110; 3-hydroxyacyl-CoA dehydrogenase / enoyl-CoA hydratase / 3-hydroxybutyryl-CoA epimerase: EC036_31690; 3-hydroxyacyl-CoA dehydrogenase / enoyl-CoA hydratase / 3-hydroxybutyryl-CoA epimerase / enoyl-CoA isomerase: EC036_42570.
(S)-3-Hydroxybutanoyl-CoA => Acetoacetyl-CoA. (S)-3-Hydroxybutanoyl-CoA + NADP+ <=> Acetoacetyl-CoA + NADPH + H+ (R01976, EC 1.1.1.157). Catalysed by 3-hydroxybutyryl-CoA dehydrogenase: EC036_20130.
Acetoacetyl-CoA => Acetyl-CoA. 2 Acetyl-CoA <=> CoA + Acetoacetyl-CoA (R00238, EC 2.3.1.16, 2.3.1.9). Catalysed by acetyl-CoA C-acetyltransferase: EC036_17830, EC036_35990; acetyl-CoA acyltransferase: EC036_31700, EC036_42580.

This pathway is Benzoate degradation - Enterobacter cloacae GGT036.
KEGG pathway eclg00362
Class: Metabolism > Xenobiotics biodegradation and metabolism
